One subsystem of 1496.3138.PATRIC.KEGGprot.bhi (csbl/cdifficile_diet_interactions), a genome-scale metabolic model of an organism or community that the file does not name: 39 reactions and 47 genes.
The model file names no subsystems; reactions are grouped by the subsystem or pathway that their identifiers have in BiGG, VMH, KEGG or MetaCyc, so a group may be only a fragment of its pathway.
Gene identifiers with a prefix, such as hcv:FTV88_2344, appear to be sequence matches in KEGG and can belong to other species.

1. Ferroxidase, Iron Ii:Oxygen Oxidoreductase, EC 1.16.3.1
   4 Fe2+ + O2 + 4 H+ ⇌ 4 fe3 + 2 H2O  (cytosol)
   Genes: hcv:FTV88_2344 or saci:Sinac_7157 or cdf:CD630_28650 or tep:TepRe1_0133

2. threonine-phosphate synthase, EC 2.7.1.-, 2.7.1.177
   L-Threonine + ATP ⇌ L-Threonine phosphate + ADP + H+  (cytosol)
   Genes: cdf:CD630_34310

3. L-threonine-O-3-phosphate carboxy-lyase, EC 4.1.1.81
   L-Threonine phosphate + H+ → CO2 + (R)-1-Aminopropan-2-yl phosphate  (cytosol)
   Genes: cdf:CD630_34320 or cdc:CD196_2533

4. Adenosylcobinamide-Phosphate Synthase, EC 6.3.1.10
   (R)-1-Aminopropan-2-yl phosphate + Adenosylcobyric acid + ATP ⇌ Adenosyl cobinamide phosphate + ADP + Phosphate + H+  (cytosol)
   Genes: cdc:CD196_3209 or thv:ADU37_CDS17790

5. rxn04413, EC 2.7.1.156
   GTP + Adenosyl cobinamide ⇌ GDP + H+ + Adenosyl cobinamide phosphate  (cytosol)
   Genes: cdf:CD630_34380

6. Adenosyl cobinamide phosphate guanyltransferase, EC 2.7.7.62
   GTP + Adenosyl cobinamide phosphate ⇌ Adenosylcobinamide-GDP + PPi  (cytosol)
   Genes: cdf:CD630_34380 or nid:NPIRD3C_0475

7. Cobs, EC 2.7.8.26
   Adenosylcobinamide-GDP + alpha-Ribazole ⇌ Calomide + H+ + GMP  (cytosol)
   Genes: cdf:CD630_34370

8. Atp:Cob(I)Alamin Co-Beta-Adenosyltransferase, EC 2.5.1.17
   Cbl + ATP ⇌ Triphosphate + Calomide  (cytosol)
   Genes: cdc:CD196_1794

9. Adenosyl cobinamide kinase, EC 2.7.1.156
   Adenosyl cobinamide + ATP ⇌ Adenosyl cobinamide phosphate + ADP + H+  (cytosol)
   Genes: cdf:CD630_34380

10. CobT, EC 2.4.2.21
   Dimethylbenzimidazole + Nicotinate ribonucleotide ⇌ H+ + Niacin + alpha-Ribazole 5'-phosphate  (cytosol)
   Genes: cdf:CD630_34390

11. alpha-ribazole 5-phosphate phosphatase, EC 3.1.3.73
   alpha-Ribazole 5'-phosphate + H2O → alpha-Ribazole + Phosphate  (cytosol)
   Genes: thep:DYI95_010310 or cdc:CD196_3212

12. RXN-10642, EC 4.1.1.37
   UroporphyrinogenI + 4 H+ → CoproporphyrinogenI + 4 CO2  (cytosol)
   Genes: cdc:CD196_1655

13. precorrin-8X methylmutase, EC 5.4.1.2, 5.4.99.60
   Cobalt-precorrin 8 ⇌ H+ + Cobyrinate  (cytosol)
   Genes: cdf:CD630_34300

14. Cobyrinate:L-Glutamine Amido-Ligase (Adp-Forming), EC 6.3.5.11
   Cobyrinate + 2 H2O + 2 ATP + 2 L-Glutamine ⇌ Cob(II)yrinate diamide + 2 ADP + 2 Phosphate + 2 L-Glutamate + 2 H+  (cytosol)
   Genes: cdc:CD196_3210

15. rxn06887, EC 6.3.5.9
   Hydrogenobyrinate + 2 H2O + 2 ATP + 2 L-Glutamine ⇌ Hydrogenobyrinate diamide + 2 ADP + 2 Phosphate + 2 L-Glutamate + 2 H+  (cytosol)
   Genes: cdc:CD196_3210

16. adenosylcobyric acid synthase (glutamine-hydrolysing), EC 6.3.5.10
   Adenosyl cobyrinate diamide + 4 H2O + 4 ATP + 4 L-Glutamine ⇌ Adenosylcobyric acid + 4 ADP + 4 Phosphate + 4 L-Glutamate + 4 H+  (cytosol)
   Genes: cdf:CD630_34350

17. adenosylcobyric acid:(R)-1-aminopropan-2-ol ligase (ADP-forming), EC 6.3.1.10
   1-Aminopropan-2-ol + ATP + Adenosylcobyric acid ⇌ Adenosyl cobinamide + ADP + Phosphate + H+  (cytosol)
   Genes: cdc:CD196_3209 or thv:ADU37_CDS17790

18. Hydrogenobyrinic-Acid-A,C-Diamide:Cobalt Cobalt-Ligase (Adp-Forming), EC 6.6.1.2
   H2O + ATP + Co2+ + Hydrogenobyrinate diamide ⇌ ADP + Phosphate + 5 H+ + Cob(II)yrinate diamide  (cytosol)
   Genes: ruk:A4V00_03225

19. Precorrin 8X 11,12-methylmutase, EC 5.4.1.2, 5.4.99.61
   Precorrin 8 + 3 H+ ⇌ Hydrogenobyrinate  (cytosol)
   Genes: cdf:CD630_34300

20. precorrin-6Y:NADP+ oxidoreductase, EC 1.3.1.54
   Precorrin 6B + NADP ⇌ Precorrin 6A + NADPH + H+  (cytosol)
   Genes: cdf:CD630_34230

21. S-Adenosyl-L-methionine:precorrin-3B C17-methyltransferase, EC 2.1.1.131
   Precorrin 3B + S-Adenosyl-L-methionine ⇌ Precorrin 4 + S-Adenosyl-homocysteine + 2 H+  (cytosol)
   Genes: fgo:C4N16_00305 or cdf:CD630_34240

22. S-Adenosyl-L-Methionine:Cobalt-Precorrin-5B (C1)-Methyltransferase, EC 2.1.1.195
   S-Adenosyl-L-methionine + Cobalt-precorrin 5B ⇌ S-Adenosyl-homocysteine + Cobalt-precorrin 6 + H+  (cytosol)
   Genes: shi:Shel_21220 or fpra:CG447_11805 or pth:PTH_0951 or fpr:FP2_02770 or fpa:FPR_29210 or cdf:CD630_34290

23. Uroporphyrinogen Methyltransferase, EC 2.1.1.107
   2 S-Adenosyl-L-methionine + UroporphyrinogenIII ⇌ Precorrin 2 + 2 S-Adenosyl-homocysteine + H+  (cytosol)
   Genes: cdf:CD630_34200

24. S-adenosyl-L-methionine:precorrin-4 C11 methyltransferase, EC 2.1.1.133
   Precorrin 4 + S-Adenosyl-L-methionine ⇌ Precorrin 5 + S-Adenosyl-homocysteine + H+  (cytosol)
   Genes: cdf:CD630_34260

25. Precorrin-4 C11-Methyltransferase, EC 2.1.1.133
   Cobalt-precorrin 4 + S-Adenosyl-L-methionine ⇌ Cobalt-precorrin 5 + S-Adenosyl-homocysteine  (cytosol)
   Genes: cdf:CD630_34260

26. precorrin-3B C17-methyltransferase, EC 2.1.1.131
   Cobalt-precorrin 3 + S-Adenosyl-L-methionine ⇌ Cobalt-precorrin 4 + S-Adenosyl-homocysteine + H+  (cytosol)
   Genes: fgo:C4N16_00305 or cdf:CD630_34240

27. Cobalt-Precorrin5A Hydrolase, EC 3.7.1.12
   H2O + Cobalt-precorrin 5 ⇌ H+ + Acetaldehyde + Cobalt-precorrin 5B  (cytosol)
   Genes: cdf:CD630_34250

28. S-Adenosyl-L-methionine:uroporphyrin-III C-methyltransferase, EC 1.3.1.76
   NAD + Precorrin 2 ⇌ NADH + 2 H+ + Sirohydrochlorin  (cytosol)
   Genes: cdc:CD196_3194

29. Sirohydrochlorin Ferrochelatase, EC 4.99.1.4
   Sirohydrochlorin + Fe2+ ⇌ Siroheme + 2 H+  (cytosol)
   Genes: cdc:CD196_3194

30. Anaerobic Cobalt Chelatase, EC 4.99.1.3
   Co2+ + Sirohydrochlorin ⇌ Cobalt-precorrin 2 + 2 H+  (cytosol)
   Genes: kal:KALB_1452 or tsg:HLK68_10090

31. precorrin-6A reductase, EC 1.3.1.54
   NADPH + 2 H+ + Cobalt-precorrin 6 ⇌ Cobalt-precorrin 6B + NADP  (cytosol)
   Genes: cdf:CD630_34230

32. (S)-4-Amino-5-oxopentanoate 4,5-aminomutase, EC 5.4.3.8
   L-Glutamate1-semialdehyde ⇌ 5-Aminolevulinate  (cytosol)
   Genes: ncn:BZZ01_15460

33. 5-Aminolevulinate hydro-lyase(adding 5-aminolevulinate and, EC 4.2.1.24
   2 5-Aminolevulinate → 2 H2O + H+ + Porphobilinogen  (cytosol)
   Genes: cdf:CD630_34190

34. (4-[2-carboxyethyl]-3-[carboxymethyl]pyrrol-2-yl)methyltransferase (hydrolysing), EC 2.5.1.61, 4.3.1.8
   4 Porphobilinogen + H2O → 4 NH3 + Hydroxymethylbilane  (cytosol)
   Genes: cdf:CD630_34210

35. Hydroxymethylbilane hydro-lyase(cyclizing), EC 4.2.1.75
   Hydroxymethylbilane ⇌ UroporphyrinogenIII + H2O  (cytosol)
   Genes: ial:IALB_0540 or cdf:CD630_34200

36. Uroporphyrinogen Iii Decarboxylase, EC 4.1.1.37
   4 H+ + UroporphyrinogenIII → 4 CO2 + CoproporphyrinogenIII  (cytosol)
   Genes: cdc:CD196_1655

37. Coproporphyrinogen-Iii:S-Adenosyl-L-Methionine Oxidoreductase(Decarboxylating), EC 1.3.98.3, 1.3.99.22
   CoproporphyrinogenIII + 2 S-Adenosyl-L-methionine ⇌ 2 5'-Deoxyadenosine + 2 CO2 + 2 L-Methionine + ProtoporphyrinogenIX  (cytosol)
   Genes: grl:LPB144_08830 or rus:RBI_I01273 or dca:Desca_0473 or roc:HF520_03170

38. protoporphyrinogen IX:menaquinone oxidoreductase, EC 1.3.5.3
   ProtoporphyrinogenIX + 3 mql7 ⇌ Protoporphyrin + 3 Menaquinol  (cytosol)
   Genes: cdc:CD196_1602 or mhaz:BHR79_08075

39. Magnesium-protoporphyrin IX chelatase, EC 6.6.1.1
   Mg + H2O + ATP + Protoporphyrin ⇌ Mg-protoporphyrin IX + ADP + Phosphate + 3 H+  (cytosol)
   Genes: cyb:CYB_0714

Genes: hcv:FTV88_2344, saci:Sinac_7157, cdf:CD630_28650, tep:TepRe1_0133, shi:Shel_21220, fpra:CG447_11805, pth:PTH_0951, fpr:FP2_02770, fpa:FPR_29210, cdf:CD630_34290, ial:IALB_0540, cdf:CD630_34200, thep:DYI95_010310, cdc:CD196_3212, cdf:CD630_34370, cdc:CD196_3209, thv:ADU37_CDS17790, cdf:CD630_34310, cdc:CD196_1794, cdc:CD196_1602, mhaz:BHR79_08075, grl:LPB144_08830, rus:RBI_I01273, dca:Desca_0473, roc:HF520_03170, cdc:CD196_3210, cdf:CD630_34210, cdf:CD630_34190, cyb:CYB_0714, cdc:CD196_3194, cdf:CD630_34390, cdf:CD630_34380, nid:NPIRD3C_0475, cdf:CD630_34320, cdc:CD196_2533, kal:KALB_1452, tsg:HLK68_10090, cdc:CD196_1655, ruk:A4V00_03225, cdf:CD630_34300, cdf:CD630_34260, cdf:CD630_34230, fgo:C4N16_00305, cdf:CD630_34240, cdf:CD630_34350, ncn:BZZ01_15460, cdf:CD630_34250

Subsystem: Porphyrin and chlorophyll metabolism